Pathway: Metabolic pathways - Oryzias latipes (Japanese medaka) (part 10 of 14)
KEGG pathway ola01100
Organism: Oryzias latipes (Japanese medaka) (Eukaryotes > Animals > Fishes > other Teleostei)
Derived from the reference map by orthology, which does not show that the pathway is active here.

Further reactions:
  (Gal)1 (GlcNAc)3 (LFuc)1 (Man)3 (Asn)1 <=> (Gal)1 (GlcNAc)2 (LFuc)1 (Man)3 (Asn)1. G13057 + H2O <=> N-Acetyl-D-glucosamine + G13058 (R09323, EC 3.2.1.52). Catalysed by hexosaminidase: hexd (101171880).
  Indole-3-acetaldehyde <=> Indole-3-acetate. Indole-3-acetaldehyde + NAD+ + H2O <=> Indole-3-acetate + NADH + H+ (R02678, EC 1.2.1.3). Catalysed by aldehyde dehydrogenase (NAD+): aldh3a2b, 101160930, aldh16a1, aldh2; aldehyde dehydrogenase family 9 member A1: aldh9a1a.1, aldh9a1b; aldehyde dehydrogenase family 7 member A1: aldh7a1.
  L-Tryptophan <=> Indolepyruvate. L-Tryptophan + H2O + Oxygen <=> Indolepyruvate + Ammonia + Hydrogen peroxide (R00677, EC 1.4.3.2). Catalysed by L-amino-acid oxidase: 101160780, il4i1, 101163441, 101171229, 105356325.
  3,4-Dihydroxyphenylacetaldehyde <=> 3,4-Dihydroxyphenylacetate. 3,4-Dihydroxyphenylacetaldehyde + NAD+ + H2O <=> 3,4-Dihydroxyphenylacetate + NADH + H+ (R03300, EC 1.2.1.5). Catalysed by aldehyde dehydrogenase (NAD(P)+): aldh3b4, aldh3b1.
  3,4-Dihydroxyphenylacetaldehyde <=> 3,4-Dihydroxyphenylacetate. 3,4-Dihydroxyphenylacetaldehyde + NADP+ + H2O <=> 3,4-Dihydroxyphenylacetate + NADPH + H+ (R03302, EC 1.2.1.5). Catalysed by aldehyde dehydrogenase (NAD(P)+): aldh3b4, aldh3b1.
  L-Formylkynurenine <=> Formylanthranilate. L-Formylkynurenine + H2O <=> Formylanthranilate + L-Alanine (R03936, EC 3.7.1.3). Catalysed by kynureninase: kynu.
  Formylanthranilate <=> Anthranilate. Formylanthranilate + H2O <=> Formate + Anthranilate (R00988, EC 3.5.1.9). Catalysed by arylformamidase: afmid.
  Anthranilate <=> L-Kynurenine. L-Kynurenine + H2O <=> Anthranilate + L-Alanine (R00987, EC 3.7.1.3). Catalysed by kynureninase: kynu.
  L-Kynurenine <=> 4-(2-Aminophenyl)-2,4-dioxobutanoate. L-Kynurenine + 2-Oxoglutarate <=> 4-(2-Aminophenyl)-2,4-dioxobutanoate + L-Glutamate (R01956, EC 2.6.1.7). Catalysed by kynurenine---oxoglutarate transaminase / cysteine-S-conjugate beta-lyase / glutamine---phenylpyruvate transaminase: kyat1, 101173380; kynurenine/2-aminoadipate aminotransferase: aadat.
  3-Hydroxyanthranilate <=> Cinnavalininate. 2 3-Hydroxyanthranilate + 4 Oxygen <=> Cinnavalininate + 2 Superoxide + 2 Hydrogen peroxide + 2 H+ (R02670, EC 1.11.1.6). Catalysed by catalase: cat.
  Nicotinate D-ribonucleotide <=> Nicotinate. Nicotinate D-ribonucleotide + Diphosphate + ADP + Orthophosphate <=> Nicotinate + 5-Phospho-alpha-D-ribose 1-diphosphate + ATP + H2O + H+ (R01724, EC 6.3.4.21). Catalysed by nicotinate phosphoribosyltransferase: naprt (101167697).
  1-Methylnicotinamide <=> N1-Methyl-4-pyridone-5-carboxamide. 1-Methylnicotinamide + Oxygen + H2O <=> N1-Methyl-4-pyridone-5-carboxamide + Hydrogen peroxide + H+ (R04085, EC 1.2.3.1). Catalysed by aldehyde oxidase: aox6.
  1-Methylnicotinamide <=> N1-Methyl-2-pyridone-5-carboxamide. 1-Methylnicotinamide + Oxygen + H2O <=> N1-Methyl-2-pyridone-5-carboxamide + Hydrogen peroxide + H+ (R08408, EC 1.2.3.1). Catalysed by aldehyde oxidase: aox6.
  Nicotinate D-ribonucleotide <=> Deamino-NAD+. Deamino-NAD+ + H2O <=> AMP + Nicotinate D-ribonucleotide (R03004, EC 3.6.1.22, 3.6.1.9). Catalysed by ectonucleotide pyrophosphatase/phosphodiesterase family member 1/3: enpp1, 101171013; NAD+ diphosphatase: nudt13 (101162743), nudt12 (101171589).
  Nicotinate D-ribonucleotide <=> Nicotinate D-ribonucleoside. Nicotinate D-ribonucleotide + H2O <=> Nicotinate D-ribonucleoside + Orthophosphate (R03346, EC 3.1.3.5). Catalysed by 5'-nucleotidase: 101156450, 101160882, nt5c2b, nt5c1bb, nt5c1aa, nt5c2l1; 5'-nucleotidase: 101168262, 101174549.
  Nicotinate D-ribonucleoside <=> Nicotinate. Nicotinate D-ribonucleoside + Orthophosphate <=> Nicotinate + alpha-D-Ribose 1-phosphate + H+ (R02295, EC 2.4.2.1). Catalysed by purine-nucleoside phosphorylase: pnp5a, pnp5b, pnp6, pnp4b.
  Nicotinate D-ribonucleotide <=> Nicotinate D-ribonucleoside. Nicotinate D-ribonucleotide + ADP <=> Nicotinate D-ribonucleoside + ATP (R03347, EC 2.7.1.173). Catalysed by nicotinamide/nicotinate riboside kinase: nmrk1 (101161160), nmrk2 (101166991), mibp (101167682), mibp2 (101172800).
  NAD+ <=> Nicotinamide. NAD+ + H2O <=> Nicotinamide + ADP-ribose (R00102, EC 3.2.2.6). Catalysed by ADP-ribosyl cyclase 1: 101168159, 101168658, 101168676; NAD(+) hydrolase SARM1: sarm1 (101170447).
  NAD+ <=> NADP+. ATP + NAD+ <=> ADP + NADP+ (R00104, EC 2.7.1.23). Catalysed by NAD+ kinase: nadkb (101167825), nadka (101169167), nadk2 (101172005).
  NAD+ <=> Nicotinamide. NAD+ + Histone N6-acetyl-L-lysine + H2O <=> Nicotinamide + Histone-L-lysine + O-Acetyl-ADP-ribose + H+ (R10633, EC 2.3.1.286). Catalysed by NAD-dependent protein deacetylase sirtuin 1: sirt1 (101175344); NAD-dependent protein deacetylase sirtuin 2: sirt2 (101155450); NAD-dependent protein deacetylase sirtuin 3: sirt3 (101161471), si:dkey-103i16.6 (101165477); NAD-dependent protein deacetylase/lipoamidase sirtuin 4: sirt4 (101156953); NAD-dependent protein deacetylase sirtuin 5: sirt5 (101162440), 101163111; NAD-dependent protein deacetylase sirtuin 6: sirt6 (101171032); NAD-dependent protein deacetylase sirtuin 7: sirt7 (101156229).
  NAD+ <=> Nicotinamide. NAD+ + Protein N6-acetyl-L-lysine + H2O <=> Nicotinamide + Protein lysine + O-Acetyl-ADP-ribose + H+ (R10634, EC 2.3.1.286). Catalysed by NAD-dependent protein deacetylase sirtuin 1: sirt1; NAD-dependent protein deacetylase sirtuin 2: sirt2; NAD-dependent protein deacetylase sirtuin 3: sirt3, si:dkey-103i16.6; NAD-dependent protein deacetylase/lipoamidase sirtuin 4: sirt4; NAD-dependent protein deacetylase sirtuin 5: sirt5, 101163111; NAD-dependent protein deacetylase sirtuin 6: sirt6; NAD-dependent protein deacetylase sirtuin 7: sirt7.
  NAD+ <=> NADP+. NADPH + NAD+ + H+ <=> NADP+ + NADH + H+ (R13176, EC 7.1.1.1). Catalysed by proton-translocating NAD(P)+ transhydrogenase: nnt (101168801), nnt2 (101171813).
  dGDP <=> dGTP. dGTP + Pyruvate <=> dGDP + Phosphoenolpyruvate (R01858, EC 2.7.1.40). Catalysed by pyruvate kinase: pklr, pkmb, pkma.
  dGDP <=> dGMP. ATP + dGMP <=> ADP + dGDP (R02090, EC 2.7.4.8). Catalysed by guanylate kinase: guk1b, guk1a.
  dCDP <=> dCMP. ATP + dCMP <=> ADP + dCDP (R01665, EC 2.7.4.14). Catalysed by UMP-CMP kinase: cmpk1; UMP-CMP kinase 2, mitochondrial: cmpk2.
  dCDP <=> dCMP. dCDP + H2O <=> dCMP + Orthophosphate (R01667, EC 3.6.1.12). Catalysed by dCTP diphosphatase: dctpp1.
  Links Enzyme N6-(lipoyl)lysine + 4-Methyl-2-oxopentanoate and [Dihydrolipoyllysine-residue (2-methylpropanoyl)transferase] S-(3-methylbutanoyl)dihydrolipoyllysine. 4-Methyl-2-oxopentanoate + Enzyme N6-(lipoyl)lysine <=> [Dihydrolipoyllysine-residue (2-methylpropanoyl)transferase] S-(3-methylbutanoyl)dihydrolipoyllysine + CO2 (R01702, EC 1.2.4.4). Catalysed by 2-oxoisovalerate dehydrogenase E1 component subunit alpha: bckdha; 2-oxoisovalerate dehydrogenase E1 component subunit beta: bckdhb.
  L-Arginine <=> N(omega)-Hydroxyarginine. L-Arginine + Oxygen + NADPH + H+ <=> N(omega)-Hydroxyarginine + NADP+ + H2O (R00558, EC 1.14.13.39). Catalysed by nitric-oxide synthase, brain: nos1 (100049502).
  N(omega)-Hydroxyarginine <=> Nitric oxide. NADPH + 2 N(omega)-Hydroxyarginine + 2 Oxygen + H+ <=> NADP+ + 2 Nitric oxide + 2 L-Citrulline + 2 H2O (R00111, EC 1.14.13.39). Catalysed by nitric-oxide synthase, brain: nos1.
  4-Guanidinobutanoate <=> 4-Aminobutanoate. L-Arginine + 4-Aminobutanoate <=> L-Ornithine + 4-Guanidinobutanoate (R01989, EC 2.1.4.1). Catalysed by glycine amidinotransferase: gatm.
  4-Aminobutanoate <=> Homocarnosine. Homocarnosine + H2O <=> 4-Aminobutanoate + L-Histidine (R01992, EC 3.4.13.18). Catalysed by cytosolic nonspecific dipeptidase: cndp2.
  4-Guanidinobutanoate <=> 4-Aminobutanoate. 4-Guanidinobutanoate + H2O <=> 4-Aminobutanoate + Urea (R01990, EC 3.5.3.7). Catalysed by taurocyamine/4-guanidinobutanoate/3-guanidinopropanoate hydrolase: agmat (101159353).
  D-Arginine <=> 5-Guanidino-2-oxopentanoate. D-Arginine + H2O + Oxygen <=> 5-Guanidino-2-oxopentanoate + Ammonia + Hydrogen peroxide (R02923, EC 1.4.3.3). Catalysed by D-amino-acid oxidase: dao.
  L-Citrulline <=> L-Arginine. 2 L-Arginine + 4 Oxygen + 3 NADPH + 3 H+ <=> 2 Nitric oxide + 2 L-Citrulline + 3 NADP+ + 4 H2O (R00557, EC 1.14.13.39). Catalysed by nitric-oxide synthase, brain: nos1.
  Pyridoxal phosphate <=> Pyridoxamine phosphate. Pyridoxamine phosphate + H2O + Oxygen <=> Pyridoxal phosphate + Ammonia + Hydrogen peroxide (R00277, EC 1.4.3.5). Catalysed by pyridoxamine 5'-phosphate oxidase: pnpo.
  Pyridoxamine phosphate <=> Pyridoxamine. ATP + Pyridoxamine <=> ADP + Pyridoxamine phosphate (R02493, EC 2.7.1.35). Catalysed by pyridoxine kinase: 101155341, pdxkb.
  Pyridoxamine phosphate <=> Pyridoxamine. Pyridoxamine + Orthophosphate <=> Pyridoxamine phosphate + H2O (R02494, EC 3.1.3.74). Catalysed by pyridoxal phosphatase: pdxp; pyridoxal phosphate phosphatase PHOSPHO2: phospho2.
  D-Gluconic acid <=> D-Glucono-1,5-lactone. D-Glucono-1,5-lactone + H2O <=> D-Gluconic acid (R01519, EC 3.1.1.17). Catalysed by gluconolactonase: rgn.
  D-Gluconic acid <=> 6-Phospho-D-gluconate. ATP + D-Gluconic acid <=> ADP + 6-Phospho-D-gluconate (R01737, EC 2.7.1.12). Catalysed by gluconokinase: idnk (101169116).
  Tryptamine <=> Indole-3-acetaldehyde. Tryptamine + H2O + Oxygen <=> Indole-3-acetaldehyde + Ammonia + Hydrogen peroxide (R02173, EC 1.4.3.22, 1.4.3.4). Catalysed by monoamine oxidase: maoa, si:ch211-127i16.2; diamine oxidase: aoc1 (101163530).
  Pregnenolone <=> 3beta-Hydroxypregn-5-en-20-one sulfate. Pregnenolone + Sulfate <=> 3beta-Hydroxypregn-5-en-20-one sulfate + H2O (R08942, EC 3.1.6.2). Catalysed by steryl-sulfatase: sts.
  Pregnenolone <=> 3beta-Hydroxypregn-5-en-20-one sulfate. Pregnenolone + 3'-Phosphoadenylyl sulfate <=> 3beta-Hydroxypregn-5-en-20-one sulfate + Adenosine 3',5'-bisphosphate (R08978, EC 2.8.2.2). Catalysed by alcohol sulfotransferase: 101174401, 105358383, 110016637, 111948904.
  17alpha-Hydroxyprogesterone <=> Androstenedione. 17alpha-Hydroxyprogesterone + [Reduced NADPH---hemoprotein reductase] + Oxygen <=> Androstenedione + Acetate + [Oxidized NADPH---hemoprotein reductase] + H2O (R08518, EC 1.14.14.32). Catalysed by steroid 17alpha-monooxygenase / 17alpha-hydroxyprogesterone deacetylase: cyp17a1, cyp17a2.
  Androstenedione <=> 11beta-Hydroxyandrost-4-ene-3,17-dione. 2 Reduced adrenal ferredoxin + Androstenedione + Oxygen + 2 H+ <=> 11beta-Hydroxyandrost-4-ene-3,17-dione + 2 Oxidized adrenal ferredoxin + H2O (R02725, EC 1.14.15.4). Catalysed by steroid 11beta-monooxygenase: cyp11c1.
  11beta-Hydroxyandrost-4-ene-3,17-dione <=> Adrenosterone. 11beta-Hydroxyandrost-4-ene-3,17-dione + NADP+ <=> Adrenosterone + NADPH + H+ (R04758, EC 1.1.1.146). Catalysed by corticosteroid 11-beta-dehydrogenase isozyme 1: hsd11b1la.
  Androstenedione <=> 5alpha-Androstane-3,17-dione. 5alpha-Androstane-3,17-dione + NADP+ <=> Androstenedione + NADPH + H+ (R10242, EC 1.3.1.22). Catalysed by 3-oxo-5-alpha-steroid 4-dehydrogenase 1: srd5a1; 3-oxo-5-alpha-steroid 4-dehydrogenase 2: srd5a2b, 101156869; 3-oxo-5-alpha-steroid 4-dehydrogenase 3 / polyprenol reductase: srd5a3.
  5alpha-Androstane-3,17-dione <=> Dihydrotestosterone. 5alpha-Androstane-3,17-dione + NADPH + H+ <=> Dihydrotestosterone + NADP+ (R13220, EC 1.1.1.64). Catalysed by testosterone 17beta-dehydrogenase (NADP+): hsd17b3.
  Androsterone <=> 5alpha-Androstane-3,17-dione. Androsterone + NAD+ <=> 5alpha-Androstane-3,17-dione + NADH + H+ (R02476, EC 1.1.1.-). Catalysed by 11-cis-retinol dehydrogenase / 3alpha-hydroxysteroid dehydrogenase: rdh5.
  Androsterone <=> Androsterone glucuronide. Androsterone + UDP-glucuronate <=> Androsterone glucuronide + UDP (R02478, EC 2.4.1.17). Catalysed by glucuronosyltransferase: 100125517, 100125518, ugt5g1, 101160151, 101165182, 101168388, 101170116, 101172907, 101173361, 101175367, 110013324.
  Progesterone <=> 5beta-Pregnane-3,20-dione. 5beta-Pregnane-3,20-dione + Acceptor <=> Progesterone + Reduced acceptor (R02215, EC 1.3.99.6). Catalysed by 3-oxo-5-beta-steroid 4-dehydrogenase: 101170970, 101175316.
  Progesterone <=> 11beta-Hydroxyprogesterone. Progesterone + 2 Reduced ferredoxin + Oxygen + 2 H+ <=> 11beta-Hydroxyprogesterone + 2 Oxidized ferredoxin + H2O (R02218, EC 1.14.15.4). Catalysed by steroid 11beta-monooxygenase: cyp11c1.
  11beta-Hydroxyprogesterone <=> Corticosterone. 11beta-Hydroxyprogesterone + [Reduced NADPH---hemoprotein reductase] + Oxygen <=> Corticosterone + [Oxidized NADPH---hemoprotein reductase] + H2O (R03849, EC 1.14.14.16). Catalysed by steroid 21-monooxygenase: cyp21a2.
  Progesterone <=> 5beta-Pregnane-3,20-dione. Progesterone + NADPH + H+ <=> 5beta-Pregnane-3,20-dione + NADP+ (R02219, EC 1.3.1.3). Catalysed by 3-oxo-5-beta-steroid 4-dehydrogenase: 101170970, 101175316.
  Dehydroepiandrosterone <=> Dehydroepiandrosterone sulfate. Dehydroepiandrosterone sulfate + H2O <=> Dehydroepiandrosterone + Sulfate (R03404, EC 3.1.6.2). Catalysed by steryl-sulfatase: sts.
  Dehydroepiandrosterone <=> Dehydroepiandrosterone sulfate. 3'-Phosphoadenylyl sulfate + Dehydroepiandrosterone <=> Adenosine 3',5'-bisphosphate + Dehydroepiandrosterone sulfate (R03405, EC 2.8.2.2). Catalysed by alcohol sulfotransferase: 101174401, 105358383, 110016637, 111948904.
  Estrone <=> Estradiol-17beta. Estradiol-17beta + NAD+ <=> Estrone + NADH + H+ (R02352, EC 1.1.1.62). Catalysed by 17beta-estradiol 17-dehydrogenase: hsd17b1 (100125484); 17beta-estradiol 17-dehydrogenase / very-long-chain 3-oxoacyl-CoA reductase: hsd17b12b (101160884), hsd17b12a (101163971), hsd20b2 (101165994); 17beta-estradiol 17-dehydrogenase / 3alpha(17beta)-hydroxysteroid dehydrogenase (NAD+) / 3-oxoacyl-[acyl-carrier protein] reductase alpha subunit: hsd17b8; 17beta-estradiol 17-dehydrogenase / 3beta-hydroxysteroid 3-dehydrogenase: 101156119, hsd17b7.
  Estradiol-17beta <=> 19-Oxotestosterone. 19-Oxotestosterone + Oxygen + [Reduced NADPH---hemoprotein reductase] <=> Estradiol-17beta + Formate + [Oxidized NADPH---hemoprotein reductase] + H2O (R03087, EC 1.14.14.14). Catalysed by aromatase: cyp19a1b, cyp19a1a.
  19-Oxotestosterone <=> 19-Hydroxytestosterone. 19-Hydroxytestosterone + [Reduced NADPH---hemoprotein reductase] + Oxygen <=> 19-Oxotestosterone + [Oxidized NADPH---hemoprotein reductase] + 2 H2O (R04761, EC 1.14.14.14). Catalysed by aromatase: cyp19a1b, cyp19a1a.
  19-Hydroxytestosterone <=> Testosterone. Testosterone + [Reduced NADPH---hemoprotein reductase] + Oxygen <=> 19-Hydroxytestosterone + [Oxidized NADPH---hemoprotein reductase] + H2O (R02501, EC 1.14.14.14). Catalysed by aromatase: cyp19a1b, cyp19a1a.
  Testosterone <=> Androstenediol. Testosterone + H+ + NADH <=> Androstenediol + NAD+ (R02499, EC 1.1.1.145, 5.3.3.1). Catalysed by 3beta-hydroxy-Delta5-steroid dehydrogenase / steroid Delta-isomerase: hsd3b1.
  Estriol <=> 16alpha-Hydroxyestrone. Estriol + NAD+ <=> 16alpha-Hydroxyestrone + NADH + H+ (R04681, EC 1.1.1.62). Catalysed by 17beta-estradiol 17-dehydrogenase: hsd17b1; 17beta-estradiol 17-dehydrogenase / very-long-chain 3-oxoacyl-CoA reductase: hsd17b12b, hsd17b12a, hsd20b2; 17beta-estradiol 17-dehydrogenase / 3alpha(17beta)-hydroxysteroid dehydrogenase (NAD+) / 3-oxoacyl-[acyl-carrier protein] reductase alpha subunit: hsd17b8; 17beta-estradiol 17-dehydrogenase / 3beta-hydroxysteroid 3-dehydrogenase: 101156119, hsd17b7.
  Estriol <=> 16alpha-Hydroxyestrone. Estriol + NADP+ <=> 16alpha-Hydroxyestrone + NADPH + H+ (R04682, EC 1.1.1.62). Catalysed by 17beta-estradiol 17-dehydrogenase: hsd17b1; 17beta-estradiol 17-dehydrogenase / very-long-chain 3-oxoacyl-CoA reductase: hsd17b12b, hsd17b12a, hsd20b2; 17beta-estradiol 17-dehydrogenase / 3alpha(17beta)-hydroxysteroid dehydrogenase (NAD+) / 3-oxoacyl-[acyl-carrier protein] reductase alpha subunit: hsd17b8; 17beta-estradiol 17-dehydrogenase / 3beta-hydroxysteroid 3-dehydrogenase: 101156119, hsd17b7.
  Estrone <=> Estradiol-17beta. Estradiol-17beta + NADP+ <=> Estrone + NADPH + H+ (R02353, EC 1.1.1.62). Catalysed by 17beta-estradiol 17-dehydrogenase: hsd17b1; 17beta-estradiol 17-dehydrogenase / very-long-chain 3-oxoacyl-CoA reductase: hsd17b12b, hsd17b12a, hsd20b2; 17beta-estradiol 17-dehydrogenase / 3alpha(17beta)-hydroxysteroid dehydrogenase (NAD+) / 3-oxoacyl-[acyl-carrier protein] reductase alpha subunit: hsd17b8; 17beta-estradiol 17-dehydrogenase / 3beta-hydroxysteroid 3-dehydrogenase: 101156119, hsd17b7.
  Estrone <=> 16alpha-Hydroxyestrone. Estrone + H+ + Oxygen + NADPH <=> 16alpha-Hydroxyestrone + NADP+ + H2O (R02356, EC 1.14.14.1). Catalysed by cytochrome P450 family 3 subfamily A: cyp3a40, 101155293, cyp3a, 101155538.
  Thymine <=> Thymidine. Thymidine + Orthophosphate <=> Thymine + 2-Deoxy-D-ribose 1-phosphate (R01570, EC 2.4.2.4). Catalysed by thymidine phosphorylase: tymp (101159551).
  Thymidine <=> dTMP. ATP + Thymidine <=> ADP + dTMP (R01567, EC 2.7.1.21). Catalysed by thymidine kinase: tk1 (101157597), tk2 (101158333).
  dTMP <=> dTDP. dTDP + H2O <=> dTMP + Orthophosphate (R02092, EC 3.6.1.5). Catalysed by apyrase: entpd1.
  dTDP <=> dTTP. dTTP + H2O <=> dTDP + Orthophosphate (R02095, EC 3.6.1.5). Catalysed by apyrase: entpd1.
  dTTP <=> dTMP. dTTP + H2O <=> dTMP + Diphosphate (R11323, EC 3.6.1.9, 3.6.1.-). Catalysed by ectonucleotide pyrophosphatase/phosphodiesterase family member 1/3: enpp1, 101171013; putative bifunctional nucleoside triphosphate pyrophosphatase / methyltransferase: asmtl.
  Thymidine <=> dTMP. dTMP + H2O <=> Thymidine + Orthophosphate (R01569, EC 3.1.3.5, 3.1.3.89). Catalysed by 5'-nucleotidase: 101156450, 101160882, nt5c2b, nt5c1bb, nt5c1aa, nt5c2l1; 5'-deoxynucleotidase: hddc2; 5'-nucleotidase: 101168262, 101174549.
  iGb4-Cer + UDP-N-acetyl-D-galactosamine <=> (Gal)2 (GalNAc)2 (Glc)1 (Cer)1. UDP-N-acetyl-D-galactosamine + iGb4-Cer <=> UDP + G02977 (R11322, EC 2.4.1.88). Catalysed by globoside alpha-N-acetylgalactosaminyltransferase: 101155669, 101174260.
  Thomsen-Friedenreich antigen <=> Sialyl T antigen. CMP-N-acetylneuraminate + Thomsen-Friedenreich antigen <=> CMP + Sialyl T antigen (R05913, EC 2.4.3.4). Catalysed by beta-galactoside alpha-2,3-sialyltransferase (sialyltransferase 4A): st3gal1 (100049378); beta-galactoside alpha-2,3-sialyltransferase (sialyltransferase 4B): st3gal2 (100144348).
  Sialyl T antigen <=> (Gal)1 (GalNAc)1 (Neu5Ac)2 (Ser/Thr)1. CMP-N-acetylneuraminate + Sialyl T antigen <=> CMP + G00027 (R05914, EC 2.4.3.3, 2.4.3.7). Catalysed by N-acetylgalactosaminide alpha-2,6-sialyltransferase (sialyltransferase 7C): st6galnac3 (100049534); N-acetylgalactosaminide alpha-2,6-sialyltransferase (sialyltransferase 7D): st6galnac4 (101164661); alpha-N-acetylgalactosaminide alpha-2,6-sialyltransferase (sialyltransferase 7A): 101164026; alpha-N-acetylgalactosaminide alpha-2,6-sialyltransferase (sialyltransferase 7B): st6galnac (100049382).
  (GalNAc)1 (GlcNAc)1 (Ser/Thr)1 <=> (Gal)1 (GalNAc)1 (GlcNAc)1 (Ser/Thr)1. UDP-D-galactose + G00031 <=> UDP + G00032 (R07628, EC 2.4.1.-). Catalysed by beta-1,4-galactosyltransferase 5: b4galt5.
  Biotin <=> Biotinyl-5'-AMP. ATP + Biotin <=> Diphosphate + Biotinyl-5'-AMP (R01074, EC 6.3.4.10, 6.3.4.11, 6.3.4.15, 6.3.4.9). Catalysed by biotin---protein ligase: hlcs (101169801).
  Biotinyl-5'-AMP <=> Holo-[carboxylase]. Biotinyl-5'-AMP + Apo-[carboxylase] <=> AMP + Holo-[carboxylase] (R05145, EC 6.3.4.10, 6.3.4.11, 6.3.4.15, 6.3.4.9). Catalysed by biotin---protein ligase: hlcs.
  HCO3- <=> CO2. HCO3- + H+ <=> CO2 + H2O (R10092, EC 4.2.1.1). Catalysed by carbonic anhydrase: ca6 (101155193), ca14 (101159700), car15 (101162147), ca7 (101170576), ca5a (101173143), ca12 (101173299), ca8 (101174864); carbonic anhydrase 2: cahz (101161087), 101168081; carbonic anhydrase 4: 101154811, ca4c (101161258), ca4a (101169059), ca15b (101175513).
  Starch <=> alpha-D-Glucose. Starch + H2O <=> D-Glucose + Starch (R01790, EC 3.2.1.3). Catalysed by maltase-glucoamylase: si.
  Starch <=> Dextrin. Starch <=> Dextrin + Maltose (R02112, EC 3.2.1.1). Catalysed by alpha-amylase: amy2a (101163630).
  Maltodextrin <=> Maltose. Maltodextrin + H2O <=> Maltose (R11262, EC 3.2.1.1). Catalysed by alpha-amylase: amy2a.
  Maltose <=> D-Glucose. Maltose + H2O <=> 2 D-Glucose (R00028, EC 3.2.1.20). Catalysed by maltase-glucoamylase: si; lysosomal alpha-glucosidase: gaa, gaa2; neutral alpha-glucosidase C: ganc.
  S-Adenosyl-L-homocysteine <=> S-Adenosyl-L-methionine. S-Adenosyl-L-methionine + Glycine <=> S-Adenosyl-L-homocysteine + Sarcosine (R00367, EC 2.1.1.20). Catalysed by glycine N-methyltransferase: gnmt (101154832).
  6-Pyruvoyltetrahydropterin <=> 6-Lactoyl-5,6,7,8-tetrahydropterin. 6-Lactoyl-5,6,7,8-tetrahydropterin + NADP+ <=> 6-Pyruvoyltetrahydropterin + NADPH + H+ (R04285, EC 1.1.1.184, 1.1.1.21). Catalysed by aldehyde reductase: 101167259; carbonyl reductase 1: cbr1 (100125494).
  6-Lactoyl-5,6,7,8-tetrahydropterin <=> Tetrahydrobiopterin. Tetrahydrobiopterin + NADP+ <=> 6-Lactoyl-5,6,7,8-tetrahydropterin + NADPH + H+ (R01813, EC 1.1.1.153). Catalysed by sepiapterin reductase: spra.
  Tetrahydrobiopterin <=> Dihydrobiopterin. Dihydrobiopterin + NADH + H+ <=> Tetrahydrobiopterin + NAD+ (R01793, EC 1.5.1.34). Catalysed by dihydropteridine reductase: qdpra (101166857).
  7,8-Dihydrobiopterin <=> Sepiapterin. 7,8-Dihydrobiopterin + NADP+ <=> Sepiapterin + NADPH + H+ (R02975, EC 1.1.1.153, 1.1.1.184). Catalysed by sepiapterin reductase: spra; carbonyl reductase 1: cbr1.
  Tetrahydrobiopterin <=> Dihydrobiopterin. Dihydrobiopterin + NADPH + H+ <=> Tetrahydrobiopterin + NADP+ (R01794, EC 1.5.1.34). Catalysed by dihydropteridine reductase: qdpra.
  Tetrahydrobiopterin <=> 4a-Hydroxytetrahydrobiopterin. L-Phenylalanine + Tetrahydrobiopterin + Oxygen <=> L-Tyrosine + 4a-Hydroxytetrahydrobiopterin (R07211, EC 1.14.16.1). Catalysed by phenylalanine-4-hydroxylase: pah.
  4a-Hydroxytetrahydrobiopterin <=> Dihydrobiopterin. 4a-Hydroxytetrahydrobiopterin <=> Dihydrobiopterin + H2O (R04734, EC 4.2.1.96). Catalysed by 4a-hydroxytetrahydrobiopterin dehydratase: pcbd1 (101156276), pcbd2 (101171269).
  Tetrahydrobiopterin <=> 4a-Hydroxytetrahydrobiopterin. L-Tyrosine + Tetrahydrobiopterin + Oxygen <=> 3,4-Dihydroxy-L-phenylalanine + 4a-Hydroxytetrahydrobiopterin (R07212, EC 1.14.16.2). Catalysed by tyrosine 3-monooxygenase: th2, th.
  Tetrahydrobiopterin <=> 4a-Hydroxytetrahydrobiopterin. L-Tryptophan + Tetrahydrobiopterin + Oxygen <=> 5-Hydroxy-L-tryptophan + 4a-Hydroxytetrahydrobiopterin (R07213, EC 1.14.16.4). Catalysed by tryptophan 5-monooxygenase: tph2, 101170994, tph1a.
  Tetrahydrobiopterin <=> 6-(1'-Hydroxy-2'-oxopropyl)-tetrahydropterin. Tetrahydrobiopterin + NADP+ <=> 6-(1'-Hydroxy-2'-oxopropyl)-tetrahydropterin + NADPH + H+ (R11764, EC 1.1.1.21). Catalysed by aldehyde reductase: 101167259.
  6-(1'-Hydroxy-2'-oxopropyl)-tetrahydropterin <=> 6-Pyruvoyltetrahydropterin. 6-(1'-Hydroxy-2'-oxopropyl)-tetrahydropterin + NADP+ <=> 6-Pyruvoyltetrahydropterin + NADPH + H+ (R11763, EC 1.1.1.153). Catalysed by sepiapterin reductase: spra.
  Tetrahydrobiopterin <=> 7,8-Dihydrobiopterin. Tetrahydrobiopterin + NADP+ <=> 7,8-Dihydrobiopterin + NADPH + H+ (R11765, EC 1.5.1.3). Catalysed by dihydrofolate reductase: zgc:153031, dhfr.
  Naringenin <=> Naringenin 7-O-beta-D-glucoside. Naringenin 7-O-beta-D-glucoside + H2O <=> Naringenin + beta-D-Glucose (R13081, EC 3.2.1.21). Catalysed by beta-glucosidase: gba3.
  N-Acetylneuraminate <=> N-Acetyl-D-mannosamine. N-Acetylneuraminate <=> N-Acetyl-D-mannosamine + Pyruvate (R01811, EC 4.1.3.3). Catalysed by N-acetylneuraminate lyase: npl (101168031).
  Tyramine <=> 4-Hydroxyphenylacetaldehyde. Tyramine + H2O + Oxygen <=> 4-Hydroxyphenylacetaldehyde + Ammonia + Hydrogen peroxide (R02382, EC 1.4.3.21, 1.4.3.4). Catalysed by monoamine oxidase: maoa, si:ch211-127i16.2; primary-amine oxidase: aoc2.
  Very-long-chain acyl-CoA <=> Very-long-chain trans-2,3-dehydroacyl-CoA. Very-long-chain acyl-CoA + NADP+ <=> Very-long-chain trans-2,3-dehydroacyl-CoA + NADPH + H+ (R10828, EC 1.3.1.93). Catalysed by very-long-chain enoyl-CoA reductase: tecrb (101155407), tecra (101163495), tecrl2a (101171706).
  1,3-Diaminopropane <=> 3-Aminopropanal. 1,3-Diaminopropane + Oxygen + H2O <=> 3-Aminopropanal + Ammonia + Hydrogen peroxide (R03139, EC 1.4.3.21). Catalysed by primary-amine oxidase: aoc2.
  (S)-4-Hydroxymandelonitrile <=> Dhurrin. Dhurrin + H2O <=> (S)-4-Hydroxymandelonitrile + beta-D-Glucose (R10035, EC 3.2.1.21). Catalysed by beta-glucosidase: gba3.
  Sphinganine <=> Sphinganine 1-phosphate. ATP + Sphinganine <=> ADP + Sphinganine 1-phosphate (R02976, EC 2.7.1.91). Catalysed by sphingosine kinase: sphk2, 101160322, sphk1.
  Sphinganine 1-phosphate <=> Ethanolamine phosphate. Sphinganine 1-phosphate <=> Ethanolamine phosphate + Hexadecanal (R02464, EC 4.1.2.27). Catalysed by sphinganine-1-phosphate aldolase: sgpl1.
  Ethanolamine phosphate <=> Acetaldehyde. Ethanolamine phosphate + H2O <=> Acetaldehyde + Ammonia + Orthophosphate (R00748, EC 4.2.3.2). Catalysed by ethanolamine-phosphate phospho-lyase: etnppl (101168404).
  Sphinganine <=> Dihydroceramide. Dihydroceramide + H2O <=> Fatty acid + Sphinganine (R06518, EC 3.5.1.23). Catalysed by dihydroceramidase: acer3 (101155496); acid ceramidase: asah1b; neutral ceramidase: asah2.
  Sphinganine <=> Sphinganine 1-phosphate. Sphinganine 1-phosphate + H2O <=> Sphinganine + Orthophosphate (R06520, EC 3.1.3.4). Catalysed by phospholipid phosphatase: plpp2b, 101159828, ppap2d, plpp2a, 101171943, plpp1a, plpp3; sphingosine-1-phosphate phosphatase 1: 101166766, sgpp1b (101173595); sphingosine-1-phosphate phosphotase 2: sgpp2 (101156907).
  Phytosphingosine <=> Phytoceramide. Phytoceramide + H2O <=> Fatty acid + Phytosphingosine (R06528, EC 3.5.1.23). Catalysed by acid ceramidase: asah1b; neutral ceramidase: asah2.
  N-Acylsphingosine <=> Ceramide 1-phosphate. ATP + N-Acylsphingosine <=> ADP + Ceramide 1-phosphate (R01495, EC 2.7.1.138). Catalysed by ceramide kinase: zgc:158263 (101165056), cerk (101167008).
  N-Acylsphingosine <=> Sphingosine. Acyl-CoA + Sphingosine <=> CoA + N-Acylsphingosine (R01496, EC 2.3.1.291, 2.3.1.297, 2.3.1.298, 2.3.1.299). Catalysed by sphingoid base N-stearoyltransferase: cers1; sphingoid base N-palmitoyltransferase: cers6, 101166550, cers5; very-long-chain ceramide synthase: 101155637, cers2b, cers2a, cers4a; very-long-chain ceramide synthase / ultra-long-chain ceramide synthase: cers3b.
  Sphingosine <=> Psychosine. UDP-alpha-D-galactose + Sphingosine <=> UDP + Psychosine (R01928, EC 2.4.1.47). Catalysed by ceramide galactosyltransferase: ugt8.
  Sphingosine <=> Sphingosine 1-phosphate. Sphingosine 1-phosphate + H2O <=> Sphingosine + Orthophosphate (R06521, EC 3.1.3.4). Catalysed by phospholipid phosphatase: plpp2b, 101159828, ppap2d, plpp2a, 101171943, plpp1a, plpp3; sphingosine-1-phosphate phosphatase 1: 101166766, sgpp1b; sphingosine-1-phosphate phosphotase 2: sgpp2.
  Sphingosine <=> Psychosine. Psychosine + H2O <=> D-Galactose + Sphingosine (R13179, EC 3.2.1.46). Catalysed by galactosylceramidase: galcb (101163287).
  N-Acylsphingosine <=> Glucosylceramide. Glucosylceramide + H2O <=> D-Glucose + N-Acylsphingosine (R01498, EC 3.2.1.45). Catalysed by glucosylceramidase: gba1 (101157882); non-lysosomal glucosylceramidase: gba2 (101175270).
  N-Acylsphingosine <=> Sphingomyelin. Sphingomyelin + H2O <=> N-Acylsphingosine + Choline phosphate (R02541, EC 3.1.4.12). Catalysed by sphingomyelin phosphodiesterase: smpd1 (101174765); sphingomyelin phosphodiesterase 2: smpd2b (101168943); sphingomyelin phosphodiesterase 3: smpd5 (101160838), smpd3 (101170408); sphingomyelin phosphodiesterase 4: smpd4 (101161548); ectonucleotide pyrophosphatase/phosphodiesterase family member 7: zgc:153896 (101166003), 101173468.
